One subsystem of SRR9222181.asm1 (Gibbons-Lab/2021_microbiome_course_data), a genome-scale metabolic model of an organism or community that the file does not name: 14 reactions and 23 genes.
The model file names no subsystems; reactions are grouped by the subsystem or pathway that their identifiers have in BiGG, VMH, KEGG or MetaCyc, so a group may be only a fragment of its pathway.

reaction | equation | compartment | EC | gene rule | PMID
Aconitate hydratase | Citrate <=> Isocitrate | cytosol | 4.2.1.3 | k141_779_2 or (k141_779_2 and k141_790_7) | -
Aconitase (half-reaction B, Isocitrate hydro-lyase) | Cis-Aconitate + H2O <=> Isocitrate | cytosol | 4.2.1.3 | k141_779_2 or k141_790_7 | -
Aconitase (half-reaction A, Citrate hydro-lyase) | Citrate <=> Cis-Aconitate + H2O | cytosol | 4.2.1.3 | k141_779_2 or k141_790_7 | -
2-Oxogluterate dehydrogenase | 2-Oxoglutarate + CoA + NAD+ => CO2 + NADH + Succinyl-CoA | cytosol | 1.2.1.52, 1.2.4.2, 1.8.1.4, 2.3.1.61 | k141_483_41 or (k141_483_42 and k141_483_43) or (k141_483_41 and k141_483_42 and k141_483_43) | -
Succinyl-CoA synthetase (ADP-forming) | ATP + CoA + Succinate <=> ADP + Phosphate + Succinyl-CoA | cytosol | 6.2.1.5 | k141_643_21 or (k141_643_21 and k141_643_22) | -
Oxoglutarate dehydrogenase (dihydrolipoamide S-succinyltransferase) | CoA + S Succinyldihydrolipoamide => Dihydrolipoamide + Succinyl-CoA | cytosol | 2.3.1.61 | k141_483_42 | -
FRD | FADH2 + Fumarate => FAD + Succinate | cytosol | 1.3.5.1 | k141_104_26 or k141_268_11 | -
Fumarate reductase | Fumarate + Menaquinol 8 => Menaquinone 8 + Succinate | cytosol | - | k141_104_26 or k141_268_11 or k141_610_19 or (k141_104_26 and k141_282_65) or (k141_268_10 and k141_268_11) or (k141_268_10 and k141_643_96) | -
Fumarate reductase | 2-Demethylmenaquinol 8 + Fumarate => 2-Demethylmenaquinone 8 + Succinate | cytosol | 1.3.99.1 | k141_104_26 or k141_268_11 or (k141_104_26 and k141_282_65) or (k141_268_10 and k141_268_11) or (k141_268_10 and k141_643_96) | -
Fumarase | Fumarate + H2O <=> L-Malate | cytosol | 4.2.1.2 | k141_225_3 or k141_360_15 or k141_453_26 or k141_453_27 or k141_607_10 or k141_607_11 or k141_610_1 or k141_619_1 | -
Malate dehydrogenase | L-Malate + NAD+ <=> H+ + NADH + Oxaloacetate | cytosol | 1.1.1.299, 1.1.1.37 | k141_483_68 or k141_743_21 | -
MNXR84838 | 2-Oxoglutarate + CoA + 2 Oxidized ferredoxin => CO2 + 2 Reduced ferredoxin + H+ + Succinyl-CoA | cytosol | - | k141_483_43 | -
2 oxoglutarate decarboxylase | 2-Oxoglutarate + H+ => CO2 + Succinic semialdehyde | cytosol | 4.1.1.71 | k141_483_43 | -
Succinate dehydrogenase | FADH2 + Fumarate => FAD + Succinate | cytosol | 1.3.5.1 | k141_104_26 or k141_268_11 or k141_282_65 | -

Subsystem: Citric Acid Cycle